One subsystem of AGORA2 Escherichia coli O26 H11 str CVM10030, a genome-scale metabolic model of Escherichia coli O26 H11 str CVM10030, version 2.01: 1136 reactions (part 6 of 6).

reaction | equation | compartment | EC | gene rule | PMID
SCH 57871 Glucuronide diffusion extracellular to periplasm | SCH 57871 Glucuronide [extracellular space] <-> SCH 57871 Glucuronide [periplasm] | several | - | - | -
Glucuronate transport in via proton symport SCH 57871 Glucuronide, periplasmatic | H+ [periplasm] + SCH 57871 Glucuronide [periplasm] -> H+ [cytosol] + SCH 57871 Glucuronide [cytosol] | several | - | - | -
beta-glucuronidase reaction product export SCH 57871, periplasmatic | SCH 57871 [cytosol] -> SCH 57871 [periplasm] | several | - | - | -
SCH 57871 diffusion extracellular to periplasm | SCH 57871 [extracellular space] <-> SCH 57871 [periplasm] | several | - | - | -
selenite diffusion extracellular to periplasm | selenite [extracellular space] <-> selenite [periplasm] | several | - | - | -
selenate diffusion extracellular to periplasm | selenate [extracellular space] <-> selenate [periplasm] | several | - | - | -
D-serine diffusion extracellular to periplasm | D-serine [extracellular space] <-> D-serine [periplasm] | several | - | - | -
d_Serine transport via proton symport, periplasmatic | H+ [periplasm] + D-serine [periplasm] <-> H+ [cytosol] + D-serine [cytosol] | several | - | - | -
L-serine diffusion extracellular to periplasm | L-serine [extracellular space] <-> L-serine [periplasm] | several | - | - | -
Major Facilitator (Mfs) Tcdb:2.A.18.8.1, periplasmatic | H+ [periplasm] + L-serine [periplasm] -> H+ [cytosol] + L-serine [cytosol] | several | - | - | -
Major Facilitator (Mfs) Tcdb:2.A.1.44.1, periplasmatic | L-serine [periplasm] <-> L-serine [cytosol] | several | - | - | -
Nw 1689 Acyl Glucuronide diffusion extracellular to periplasm | Nw 1689 Acyl Glucuronide [extracellular space] <-> Nw 1689 Acyl Glucuronide [periplasm] | several | - | - | -
Glucuronate transport in via proton symport Nw 1689 Acyl Glucuronide, periplasmatic | H+ [periplasm] + Nw 1689 Acyl Glucuronide [periplasm] -> H+ [cytosol] + Nw 1689 Acyl Glucuronide [cytosol] | several | - | - | -
beta-glucuronidase reaction product export Nw 1689 (N-Dealkylated Safinamide), periplasmatic | Nw 1689 (N-Dealkylated Safinamide) [cytosol] -> Nw 1689 (N-Dealkylated Safinamide) [periplasm] | several | - | - | -
Nw 1689 (N-Dealkylated Safinamide) diffusion extracellular to periplasm | Nw 1689 (N-Dealkylated Safinamide) [extracellular space] <-> Nw 1689 (N-Dealkylated Safinamide) [periplasm] | several | - | - | -
Sulfathiazole Glucuronide diffusion extracellular to periplasm | Sulfathiazole Glucuronide [extracellular space] <-> Sulfathiazole Glucuronide [periplasm] | several | - | - | -
Glucuronate transport in via proton symport Sulfathiazole Glucuronide, periplasmatic | H+ [periplasm] + Sulfathiazole Glucuronide [periplasm] -> H+ [cytosol] + Sulfathiazole Glucuronide [cytosol] | several | - | - | -
beta-glucuronidase reaction product export Sulfathiazole, periplasmatic | Sulfathiazole [cytosol] -> Sulfathiazole [periplasm] | several | - | - | -
Sulfathiazole diffusion extracellular to periplasm | Sulfathiazole [extracellular space] <-> Sulfathiazole [periplasm] | several | - | - | -
Siroheme diffusion extracellular to periplasm | Siroheme [extracellular space] <-> Siroheme [periplasm] | several | - | - | -
Siroheme transport via ABC system, periplasmatic | ATP [cytosol] + H2O [cytosol] + Siroheme [periplasm] -> ADP [cytosol] + H+ [cytosol] + phosphate [cytosol] + Siroheme [cytosol] | several | - | - | -
simvastatin-acyl-glucuronide diffusion extracellular to periplasm | simvastatin-acyl-glucuronide [extracellular space] <-> simvastatin-acyl-glucuronide [periplasm] | several | - | - | -
Glucuronate transport in via proton symport simvastatin-acyl-glucuronide, periplasmatic | H+ [periplasm] + simvastatin-acyl-glucuronide [periplasm] -> H+ [cytosol] + simvastatin-acyl-glucuronide [cytosol] | several | - | - | -
2-Sulfamoylacetylphenol Glucuronide diffusion extracellular to periplasm | 2-Sulfamoylacetylphenol Glucuronide [extracellular space] <-> 2-Sulfamoylacetylphenol Glucuronide [periplasm] | several | - | - | -
Glucuronate transport in via proton symport 2-Sulfamoylacetylphenol Glucuronide, periplasmatic | H+ [periplasm] + 2-Sulfamoylacetylphenol Glucuronide [periplasm] -> H+ [cytosol] + 2-Sulfamoylacetylphenol Glucuronide [cytosol] | several | - | - | -
beta-glucuronidase reaction product export 2-Sulfamoylacetylphenol, periplasmatic | 2-Sulfamoylacetylphenol [cytosol] -> 2-Sulfamoylacetylphenol [periplasm] | several | - | - | -
2-Sulfamoylacetylphenol diffusion extracellular to periplasm | 2-Sulfamoylacetylphenol [extracellular space] <-> 2-Sulfamoylacetylphenol [periplasm] | several | - | - | -
beta-glucuronidase reaction product export simvastatin dihydroxy acid form, periplasmatic | simvastatin dihydroxy acid form [cytosol] -> simvastatin dihydroxy acid form [periplasm] | several | - | - | -
simvastatin dihydroxy acid form diffusion extracellular to periplasm | simvastatin dihydroxy acid form [extracellular space] <-> simvastatin dihydroxy acid form [periplasm] | several | - | - | -
SN38 glucuronide diffusion extracellular to periplasm | SN38 glucuronide [extracellular space] <-> SN38 glucuronide [periplasm] | several | - | - | -
Glucuronate transport in via proton symport SN38 glucuronide, periplasmatic | H+ [periplasm] + SN38 glucuronide [periplasm] -> H+ [cytosol] + SN38 glucuronide [cytosol] | several | - | - | -
beta-glucuronidase reaction product export SN-38 (active metabolite of irinotecan), periplasmatic | SN-38 [cytosol] -> SN-38 [periplasm] | several | - | - | -
SN-38 diffusion extracellular to periplasm | SN-38 [extracellular space] <-> SN-38 [periplasm] | several | - | - | -
sulfate diffusion extracellular to periplasm | sulfate [extracellular space] <-> sulfate [periplasm] | several | - | - | -
sulfate transport in via proton symport, periplasmatic | H+ [periplasm] + sulfate [periplasm] <-> H+ [cytosol] + sulfate [cytosol] | several | - | - | -
sulfate transport via ABC system, periplasmatic | ATP [cytosol] + H2O [cytosol] + sulfate [periplasm] -> ADP [cytosol] + H+ [cytosol] + phosphate [cytosol] + sulfate [cytosol] | several | 3.6.3.25 | - | -
Spermidine diffusion extracellular to periplasm | Spermidine [extracellular space] <-> Spermidine [periplasm] | several | - | - | -
spermidine transport via ABC system, periplasmatic | ATP [cytosol] + H2O [cytosol] + Spermidine [periplasm] -> ADP [cytosol] + H+ [cytosol] + phosphate [cytosol] + Spermidine [cytosol] | several | 3.6.3.31 | - | -
Sulfinpyrazone Glucuronide diffusion extracellular to periplasm | Sulfinpyrazone Glucuronide [extracellular space] <-> Sulfinpyrazone Glucuronide [periplasm] | several | - | - | -
Glucuronate transport in via proton symport Sulfinpyrazone Glucuronide, periplasmatic | H+ [periplasm] + Sulfinpyrazone Glucuronide [periplasm] -> H+ [cytosol] + Sulfinpyrazone Glucuronide [cytosol] | several | - | - | -
Sulfinpyrazone Sulfone Glucuronide diffusion extracellular to periplasm | Sulfinpyrazone Sulfone Glucuronide [extracellular space] <-> Sulfinpyrazone Sulfone Glucuronide [periplasm] | several | - | - | -
Glucuronate transport in via proton symport Sulfinpyrazone Sulfone Glucuronide, periplasmatic | H+ [periplasm] + Sulfinpyrazone Sulfone Glucuronide [periplasm] -> H+ [cytosol] + Sulfinpyrazone Sulfone Glucuronide [cytosol] | several | - | - | -
beta-glucuronidase reaction product export Sulfinpyrazone Sulfone, periplasmatic | Sulfinpyrazone Sulfone [cytosol] -> Sulfinpyrazone Sulfone [periplasm] | several | - | - | -
Sulfinpyrazone Sulfone diffusion extracellular to periplasm | Sulfinpyrazone Sulfone [extracellular space] <-> Sulfinpyrazone Sulfone [periplasm] | several | - | - | -
beta-glucuronidase reaction product export Sulfinpyrazone, periplasmatic | Sulfinpyrazone [cytosol] -> Sulfinpyrazone [periplasm] | several | - | - | -
Sulfinpyrazone diffusion extracellular to periplasm | Sulfinpyrazone [extracellular space] <-> Sulfinpyrazone [periplasm] | several | - | - | -
Sitagliptin M3 (Ether Glucuronide Conjugate Of A Hydroxylated Derivative) diffusion extracellular to periplasm | Sitagliptin M3 (Ether Glucuronide Conjugate Of A Hydroxylated Derivative) [extracellular space] <-> Sitagliptin M3 (Ether Glucuronide Conjugate Of A Hydroxylated Derivative) [periplasm] | several | - | - | -
Glucuronate transport in via proton symport Sitagliptin M3 (Ether Glucuronide Conjugate Of A Hydroxylated Derivative), periplasm... <Preview truncated at 128 characters> | H+ [periplasm] + Sitagliptin M3 (Ether Glucuronide Conjugate Of A Hydroxylated Derivative) [periplasm] -> H+ [cytosol] + Sitagliptin M3 (Ether Glucuronide Conjugate Of A Hydroxylated Derivative) [cytosol] | several | - | - | -
Sitagliptin M4 (N-Carbomyl Glucuronide Conjugate) diffusion extracellular to periplasm | Sitagliptin M4 (N-Carbomyl Glucuronide Conjugate) [extracellular space] <-> Sitagliptin M4 (N-Carbomyl Glucuronide Conjugate) [periplasm] | several | - | - | -
Glucuronate transport in via proton symport Sitagliptin M4 (N-Carbomyl Glucuronide Conjugate), periplasmatic | H+ [periplasm] + Sitagliptin M4 (N-Carbomyl Glucuronide Conjugate) [periplasm] -> H+ [cytosol] + Sitagliptin M4 (N-Carbomyl Glucuronide Conjugate) [cytosol] | several | - | - | -
beta-glucuronidase reaction product export Sitagliptin, periplasmatic | Sitagliptin [cytosol] -> Sitagliptin [periplasm] | several | - | - | -
Sitagliptin diffusion extracellular to periplasm | Sitagliptin [extracellular space] <-> Sitagliptin [periplasm] | several | - | - | -
Sucrose diffusion extracellular to periplasm | Sucrose [extracellular space] <-> Sucrose [periplasm] | several | - | - | -
sucrose transport via PEP:Pyr PTS, periplasmatic | Phosphoenolpyruvate [cytosol] + Sucrose [periplasm] -> Pyruvate [cytosol] + Sucrose 6-phosphate [cytosol] | several | - | - | -
sulfoacetate diffusion extracellular to periplasm | sulfoacetate [extracellular space] <-> sulfoacetate [periplasm] | several | - | - | -
sulfoacetate transport via ABC system, periplasmatic | ATP [cytosol] + H2O [cytosol] + sulfoacetate [periplasm] -> ADP [cytosol] + H+ [cytosol] + phosphate [cytosol] + sulfoacetate [cytosol] | several | - | - | -
S-4-Hydroxywarfarin Glucuronate diffusion extracellular to periplasm | S-4-Hydroxywarfarin Glucuronate [extracellular space] <-> S-4-Hydroxywarfarin Glucuronate [periplasm] | several | - | - | -
Glucuronate transport in via proton symport S-4-Hydroxywarfarin Glucuronate, periplasmatic | S-4-Hydroxywarfarin Glucuronate [periplasm] + H+ [periplasm] -> S-4-Hydroxywarfarin Glucuronate [cytosol] + H+ [cytosol] | several | - | - | -
beta-glucuronidase reaction product export S-4-Hydroxywarfarin, periplasmatic | S-4-Hydroxywarfarin [cytosol] -> S-4-Hydroxywarfarin [periplasm] | several | - | - | -
S-4-Hydroxywarfarin diffusion extracellular to periplasm | S-4-Hydroxywarfarin [extracellular space] <-> S-4-Hydroxywarfarin [periplasm] | several | - | - | -
S-6-Hydroxywarfarin Glucuronate diffusion extracellular to periplasm | S-6-Hydroxywarfarin Glucuronate [extracellular space] <-> S-6-Hydroxywarfarin Glucuronate [periplasm] | several | - | - | -
Glucuronate transport in via proton symport S-6-Hydroxywarfarin Glucuronate, periplasmatic | S-6-Hydroxywarfarin Glucuronate [periplasm] + H+ [periplasm] -> S-6-Hydroxywarfarin Glucuronate [cytosol] + H+ [cytosol] | several | - | - | -
beta-glucuronidase reaction product export S-6-Hydroxywarfarin, periplasmatic | S-6-Hydroxywarfarin [cytosol] -> S-6-Hydroxywarfarin [periplasm] | several | - | - | -
S-6-Hydroxywarfarin diffusion extracellular to periplasm | S-6-Hydroxywarfarin [extracellular space] <-> S-6-Hydroxywarfarin [periplasm] | several | - | - | -
D-Tagaturonate diffusion extracellular to periplasm | D-Tagaturonate [extracellular space] <-> D-Tagaturonate [periplasm] | several | - | - | -
D-Tagaturonate transport via ABC system, periplasmatic | ATP [cytosol] + H2O [cytosol] + D-Tagaturonate [periplasm] -> ADP [cytosol] + H+ [cytosol] + phosphate [cytosol] + D-Tagaturonate [cytosol] | several | - | - | -
N-(2-Methyl-3-Chlorophenyl)-Anthranilic Acid diffusion extracellular to periplasm | N-(2-Methyl-3-Chlorophenyl)-Anthranilic Acid [extracellular space] <-> N-(2-Methyl-3-Chlorophenyl)-Anthranilic Acid [periplasm] | several | - | - | -
Glucuronate transport in via proton symport N-(2-Methyl-3-Chlorophenyl)-Anthranilic Acid, periplasmatic | H+ [periplasm] + N-(2-Methyl-3-Chlorophenyl)-Anthranilic Acid [periplasm] -> H+ [cytosol] + N-(2-Methyl-3-Chlorophenyl)-Anthranilic Acid [cytosol] | several | - | - | -
Taurine diffusion extracellular to periplasm | Taurine [extracellular space] <-> Taurine [periplasm] | several | - | - | -
taurine transport via ABC system, periplasmatic | ATP [cytosol] + H2O [cytosol] + Taurine [periplasm] -> ADP [cytosol] + H+ [cytosol] + phosphate [cytosol] + Taurine [cytosol] | several | 3.6.3.36 | - | -
Troglitazone Glucuronide diffusion extracellular to periplasm | Troglitazone Glucuronide [extracellular space] <-> Troglitazone Glucuronide [periplasm] | several | - | - | -
Glucuronate transport in via proton symport Troglitazone Glucuronide, periplasmatic | H+ [periplasm] + Troglitazone Glucuronide [periplasm] -> H+ [cytosol] + Troglitazone Glucuronide [cytosol] | several | - | - | -
beta-glucuronidase reaction product export Troglitazone, periplasmatic | Troglitazone [cytosol] -> Troglitazone [periplasm] | several | - | - | -
Troglitazone diffusion extracellular to periplasm | Troglitazone [extracellular space] <-> Troglitazone [periplasm] | several | - | - | -
Tetrahydrofolate secretion, periplasmatic | 5,6,7,8-Tetrahydrofolate [cytosol] -> 5,6,7,8-Tetrahydrofolate [periplasm] | several | - | - | -
5,6,7,8-Tetrahydrofolate diffusion extracellular to periplasm | 5,6,7,8-Tetrahydrofolate [extracellular space] <-> 5,6,7,8-Tetrahydrofolate [periplasm] | several | - | - | -
Thiamin diffusion extracellular to periplasm | Thiamin [extracellular space] <-> Thiamin [periplasm] | several | - | - | -
thiamine transport via ABC system, periplasmatic | ATP [cytosol] + H2O [cytosol] + Thiamin [periplasm] -> ADP [cytosol] + H+ [cytosol] + phosphate [cytosol] + Thiamin [cytosol] | several | - | - | -
Thiamine export via diffusion, periplasmatic | Thiamin [cytosol] -> Thiamin [periplasm] | several | - | - | -
L-threonine diffusion extracellular to periplasm | L-threonine [extracellular space] <-> L-threonine [periplasm] | several | - | - | -
L-threonine reversible transport via proton symport, periplasmatic | H+ [periplasm] + L-threonine [periplasm] <-> H+ [cytosol] + L-threonine [cytosol] | several | - | - | -
beta-glucuronidase reaction product export thiomethyl-sulphoxide-conjugate-acetaminophen, periplasmatic | thiomethyl-sulphoxide-conjugate-acetaminophen [cytosol] -> thiomethyl-sulphoxide-conjugate-acetaminophen [periplasm] | several | - | - | -
thiomethyl-sulphoxide-conjugate-acetaminophen diffusion extracellular to periplasm | thiomethyl-sulphoxide-conjugate-acetaminophen [extracellular space] <-> thiomethyl-sulphoxide-conjugate-acetaminophen [periplasm] | several | - | - | -
Thymidine diffusion extracellular to periplasm | Thymidine [extracellular space] <-> Thymidine [periplasm] | several | - | - | -
Thymidine Transport in via Proton Symport Reversible, periplasmatic | H+ [periplasm] + Thymidine [periplasm] <-> H+ [cytosol] + Thymidine [cytosol] | several | - | - | -
Thymidine Transport in via Sodium Symport, periplasmatic | Sodium [periplasm] + Thymidine [periplasm] -> Sodium [cytosol] + Thymidine [cytosol] | several | - | - | -
beta-glucuronidase reaction product export Tolfenamic Acid 1A, periplasmatic | Tolfenamic Acid 1A [cytosol] -> Tolfenamic Acid 1A [periplasm] | several | - | - | -
Tolfenamic Acid 1A diffusion extracellular to periplasm | Tolfenamic Acid 1A [extracellular space] <-> Tolfenamic Acid 1A [periplasm] | several | - | - | -
beta-glucuronidase reaction product export Tolfenamic Acid 1B, periplasmatic | Tolfenamic Acid 1B [cytosol] -> Tolfenamic Acid 1B [periplasm] | several | - | - | -
Tolfenamic Acid 1B diffusion extracellular to periplasm | Tolfenamic Acid 1B [extracellular space] <-> Tolfenamic Acid 1B [periplasm] | several | - | - | -
beta-glucuronidase reaction product export Tolfenamic Acid 1X, periplasmatic | Tolfenamic Acid 1X [cytosol] -> Tolfenamic Acid 1X [periplasm] | several | - | - | -
Tolfenamic Acid 1X diffusion extracellular to periplasm | Tolfenamic Acid 1X [extracellular space] <-> Tolfenamic Acid 1X [periplasm] | several | - | - | -
beta-glucuronidase reaction product export Tolfenamic Acid 2A, periplasmatic | Tolfenamic Acid 2A [cytosol] -> Tolfenamic Acid 2A [periplasm] | several | - | - | -
Tolfenamic Acid 2A diffusion extracellular to periplasm | Tolfenamic Acid 2A [extracellular space] <-> Tolfenamic Acid 2A [periplasm] | several | - | - | -
beta-glucuronidase reaction product export Tolfenamic Acid 2, periplasmatic | Tolfenamic Acid 2 [cytosol] -> Tolfenamic Acid 2 [periplasm] | several | - | - | -
Tolfenamic Acid 2 diffusion extracellular to periplasm | Tolfenamic Acid 2 [extracellular space] <-> Tolfenamic Acid 2 [periplasm] | several | - | - | -
beta-glucuronidase reaction product export Tolfenamic Acid 3, periplasmatic | Tolfenamic Acid 3 [cytosol] -> Tolfenamic Acid 3 [periplasm] | several | - | - | -
Tolfenamic Acid 3 diffusion extracellular to periplasm | Tolfenamic Acid 3 [extracellular space] <-> Tolfenamic Acid 3 [periplasm] | several | - | - | -
beta-glucuronidase reaction product export Tolfenamic Acid 4, periplasmatic | Tolfenamic Acid 4 [cytosol] -> Tolfenamic Acid 4 [periplasm] | several | - | - | -
Tolfenamic Acid 4 diffusion extracellular to periplasm | Tolfenamic Acid 4 [extracellular space] <-> Tolfenamic Acid 4 [periplasm] | several | - | - | -
N-(2-Hydroxymethyl-3-Chlorophenyl)-Anthranilic Acid  diffusion extracellular to periplasm | N-(2-Hydroxymethyl-3-Chlorophenyl)-Anthranilic Acid [extracellular space] <-> N-(2-Hydroxymethyl-3-Chlorophenyl)-Anthranilic Acid [periplasm] | several | - | - | -
Glucuronate transport in via proton symport N-(2-Hydroxymethyl-3-Chlorophenyl)-Anthranilic Acid, periplasmatic | H+ [periplasm] + N-(2-Hydroxymethyl-3-Chlorophenyl)-Anthranilic Acid [periplasm] -> H+ [cytosol] + N-(2-Hydroxymethyl-3-Chlorophenyl)-Anthranilic Acid [cytosol] | several | - | - | -
N-(2-Hydroxymethyl-3-Chloro-4-Hydroxyphenyl)-Anthranilic Acid  diffusion extracellular to periplasm | N-(2-Hydroxymethyl-3-Chloro-4-Hydroxyphenyl)-Anthranilic Acid [extracellular space] <-> N-(2-Hydroxymethyl-3-Chloro-4-Hydroxyphenyl)-Anthranilic Acid [periplasm] | several | - | - | -
Glucuronate transport in via proton symport N-(2-Hydroxymethyl-3-Chloro-4-Hydroxyphenyl)-Anthranilic Acid, periplasmatic | H+ [periplasm] + N-(2-Hydroxymethyl-3-Chloro-4-Hydroxyphenyl)-Anthranilic Acid [periplasm] -> H+ [cytosol] + N-(2-Hydroxymethyl-3-Chloro-4-Hydroxyphenyl)-Anthranilic Acid [cytosol] | several | - | - | -
N-(2-Formyl-3-Chlorophenyl) Anthranilic Acid  diffusion extracellular to periplasm | N-(2-Formyl-3-Chlorophenyl) Anthranilic Acid [extracellular space] <-> N-(2-Formyl-3-Chlorophenyl) Anthranilic Acid [periplasm] | several | - | - | -
Glucuronate transport in via proton symport N-(2-Formyl-3-Chlorophenyl) Anthranilic Acid, periplasmatic | H+ [periplasm] + N-(2-Formyl-3-Chlorophenyl) Anthranilic Acid [periplasm] -> H+ [cytosol] + N-(2-Formyl-3-Chlorophenyl) Anthranilic Acid [cytosol] | several | - | - | -
Tolfenamic Acid M4A diffusion extracellular to periplasm | Tolfenamic Acid M4A [extracellular space] <-> Tolfenamic Acid M4A [periplasm] | several | - | - | -
Glucuronate transport in via proton symport Tolfenamic Acid M4A, periplasmatic | H+ [periplasm] + Tolfenamic Acid M4A [periplasm] -> H+ [cytosol] + Tolfenamic Acid M4A [cytosol] | several | - | - | -
N-(2-Methyl-3- Chloro-4-Hydroxyphenyl)-Anthranilic Acid  diffusion extracellular to periplasm | N-(2-Methyl-3- Chloro-4-Hydroxyphenyl)-Anthranilic Acid [extracellular space] <-> N-(2-Methyl-3- Chloro-4-Hydroxyphenyl)-Anthranilic Acid [periplasm] | several | - | - | -
Glucuronate transport in via proton symport N-(2-Methyl-3- Chloro-4-Hydroxyphenyl)-Anthranilic Acid, periplasmatic | H+ [periplasm] + N-(2-Methyl-3- Chloro-4-Hydroxyphenyl)-Anthranilic Acid [periplasm] -> H+ [cytosol] + N-(2-Methyl-3- Chloro-4-Hydroxyphenyl)-Anthranilic Acid [cytosol] | several | - | - | -
Tolfenamic Acid M5A diffusion extracellular to periplasm | Tolfenamic Acid M5A [extracellular space] <-> Tolfenamic Acid M5A [periplasm] | several | - | - | -
Glucuronate transport in via proton symport Tolfenamic Acid M5A, periplasmatic | H+ [periplasm] + Tolfenamic Acid M5A [periplasm] -> H+ [cytosol] + Tolfenamic Acid M5A [cytosol] | several | - | - | -
Tolfenamic Acid M5B diffusion extracellular to periplasm | Tolfenamic Acid M5B [extracellular space] <-> Tolfenamic Acid M5B [periplasm] | several | - | - | -
Glucuronate transport in via proton symport Tolfenamic Acid M5B, periplasmatic | H+ [periplasm] + Tolfenamic Acid M5B [periplasm] -> H+ [cytosol] + Tolfenamic Acid M5B [cytosol] | several | - | - | -
N-(2-Methyl-3-Chloro-5-Hydroxyphenyl)-Anthranilic Acid  diffusion extracellular to periplasm | N-(2-Methyl-3-Chloro-5-Hydroxyphenyl)-Anthranilic Acid [extracellular space] <-> N-(2-Methyl-3-Chloro-5-Hydroxyphenyl)-Anthranilic Acid [periplasm] | several | - | - | -
Glucuronate transport in via proton symport N-(2-Methyl-3-Chloro-5-Hydroxyphenyl)-Anthranilic Acid, periplasmatic | H+ [periplasm] + N-(2-Methyl-3-Chloro-5-Hydroxyphenyl)-Anthranilic Acid [periplasm] -> H+ [cytosol] + N-(2-Methyl-3-Chloro-5-Hydroxyphenyl)-Anthranilic Acid [cytosol] | several | - | - | -
beta-glucuronidase reaction product export N-(2-Methyl-3-Chloro-5-Hydroxyphenyl)-Anthranilic Acid, periplasmatic | N-(2-Methyl-3-Chloro-5-Hydroxyphenyl)-Anthranilic Acid [cytosol] -> N-(2-Methyl-3-Chloro-5-Hydroxyphenyl)-Anthranilic Acid [periplasm] | several | - | - | -
N-(2-Carboxy-3-Chlorophenyl)-Anthranilic Acid  diffusion extracellular to periplasm | N-(2-Carboxy-3-Chlorophenyl)-Anthranilic Acid [extracellular space] <-> N-(2-Carboxy-3-Chlorophenyl)-Anthranilic Acid [periplasm] | several | - | - | -
Glucuronate transport in via proton symport N-(2-Carboxy-3-Chlorophenyl)-Anthranilic Acid, periplasmatic | H+ [periplasm] + N-(2-Carboxy-3-Chlorophenyl)-Anthranilic Acid [periplasm] -> H+ [cytosol] + N-(2-Carboxy-3-Chlorophenyl)-Anthranilic Acid [cytosol] | several | - | - | -
N-(2-Methyl-3-Chloro-4-Metoxyphenyl)-Anthranilic Acid  diffusion extracellular to periplasm | N-(2-Methyl-3-Chloro-4-Metoxyphenyl)-Anthranilic Acid [extracellular space] <-> N-(2-Methyl-3-Chloro-4-Metoxyphenyl)-Anthranilic Acid [periplasm] | several | - | - | -
Glucuronate transport in via proton symport N-(2-Methyl-3-Chloro-4-Metoxyphenyl)-Anthranilic Acid, periplasmatic | H+ [periplasm] + N-(2-Methyl-3-Chloro-4-Metoxyphenyl)-Anthranilic Acid [periplasm] -> H+ [cytosol] + N-(2-Methyl-3-Chloro-4-Metoxyphenyl)-Anthranilic Acid [cytosol] | several | - | - | -
beta-glucuronidase reaction product export Tolfenamic Acid, periplasmatic | Tolfenamic Acid [cytosol] -> Tolfenamic Acid [periplasm] | several | - | - | -
Tolfenamic Acid diffusion extracellular to periplasm | Tolfenamic Acid [extracellular space] <-> Tolfenamic Acid [periplasm] | several | - | - | -
Telmisartan Glucuronide diffusion extracellular to periplasm | Telmisartan Glucuronide [extracellular space] <-> Telmisartan Glucuronide [periplasm] | several | - | - | -
Glucuronate transport in via proton symport Telmisartan Glucuronide, periplasmatic | H+ [periplasm] + Telmisartan Glucuronide [periplasm] -> H+ [cytosol] + Telmisartan Glucuronide [cytosol] | several | - | - | -
beta-glucuronidase reaction product export Telmisartan, periplasmatic | Telmisartan [cytosol] -> Telmisartan [periplasm] | several | - | - | -
Telmisartan diffusion extracellular to periplasm | Telmisartan [extracellular space] <-> Telmisartan [periplasm] | several | - | - | -
beta-glucuronidase reaction product export thiomethyl-conjugate-acetaminophen, periplasmatic | thiomethyl-conjugate-acetaminophen [cytosol] -> thiomethyl-conjugate-acetaminophen [periplasm] | several | - | - | -
thiomethyl-conjugate-acetaminophen diffusion extracellular to periplasm | thiomethyl-conjugate-acetaminophen [extracellular space] <-> thiomethyl-conjugate-acetaminophen [periplasm] | several | - | - | -
Trimethylamine N-oxide diffusion extracellular to periplasm | Trimethylamine N-oxide [extracellular space] <-> Trimethylamine N-oxide [periplasm] | several | - | - | -
trimethylamine diffusion extracellular to periplasm | trimethylamine [extracellular space] <-> trimethylamine [periplasm] | several | - | - | -
Tolcapone N-Acetyl Amino Glucuronide diffusion extracellular to periplasm | Tolcapone N-Acetyl Amino Glucuronide [extracellular space] <-> Tolcapone N-Acetyl Amino Glucuronide [periplasm] | several | - | - | -
Glucuronate transport in via proton symport Tolcapone N-Acetyl Amino Glucuronide, periplasmatic | H+ [periplasm] + Tolcapone N-Acetyl Amino Glucuronide [periplasm] -> H+ [cytosol] + Tolcapone N-Acetyl Amino Glucuronide [cytosol] | several | - | - | -
beta-glucuronidase reaction product export Tolcapone N-Acetyl Amino Metabolite, periplasmatic | Tolcapone N-Acetyl Amino Metabolite [cytosol] -> Tolcapone N-Acetyl Amino Metabolite [periplasm] | several | - | - | -
Tolcapone N-Acetyl Amino Metabolite diffusion extracellular to periplasm | Tolcapone N-Acetyl Amino Metabolite [extracellular space] <-> Tolcapone N-Acetyl Amino Metabolite [periplasm] | several | - | - | -
Tolcapone Amine Glucuronide diffusion extracellular to periplasm | Tolcapone Amine Glucuronide [extracellular space] <-> Tolcapone Amine Glucuronide [periplasm] | several | - | - | -
Glucuronate transport in via proton symport Tolcapone Amine Glucuronide, periplasmatic | H+ [periplasm] + Tolcapone Amine Glucuronide [periplasm] -> H+ [cytosol] + Tolcapone Amine Glucuronide [cytosol] | several | - | - | -
beta-glucuronidase reaction product export Tolcapone Amine Derivative, periplasmatic | Tolcapone Amine Derivative [cytosol] -> Tolcapone Amine Derivative [periplasm] | several | - | - | -
Tolcapone Amine Derivative diffusion extracellular to periplasm | Tolcapone Amine Derivative [extracellular space] <-> Tolcapone Amine Derivative [periplasm] | several | - | - | -
Tolcapone 3-Beta-D-Glucuronide diffusion extracellular to periplasm | Tolcapone 3-Beta-D-Glucuronide [extracellular space] <-> Tolcapone 3-Beta-D-Glucuronide [periplasm] | several | - | - | -
Glucuronate transport in via proton symport Tolcapone 3-Beta-D-Glucuronide, periplasmatic | H+ [periplasm] + Tolcapone 3-Beta-D-Glucuronide [periplasm] -> H+ [cytosol] + Tolcapone 3-Beta-D-Glucuronide [cytosol] | several | - | - | -
beta-glucuronidase reaction product export Tolcapone?Ñ?è, periplasmatic | Tolcapone [cytosol] -> Tolcapone [periplasm] | several | - | - | -
Tolcapone?Ñ?è diffusion extracellular to periplasm | Tolcapone [extracellular space] <-> Tolcapone [periplasm] | several | - | - | -
beta-glucuronidase reaction product export Tempol Hydroxylamine, periplasmatic | Tempol Hydroxylamine [cytosol] -> Tempol Hydroxylamine [periplasm] | several | - | - | -
Tempol Hydroxylamine diffusion extracellular to periplasm | Tempol Hydroxylamine [extracellular space] <-> Tempol Hydroxylamine [periplasm] | several | - | - | -
Tempol 1-O-Glucuronide And 4-O-Glucoside diffusion extracellular to periplasm | Tempol 1-O-Glucuronide And 4-O-Glucoside [extracellular space] <-> Tempol 1-O-Glucuronide And 4-O-Glucoside [periplasm] | several | - | - | -
Glucuronate transport in via proton symport Tempol 1-O-Glucuronide And 4-O-Glucoside, periplasmatic | H+ [periplasm] + Tempol 1-O-Glucuronide And 4-O-Glucoside [periplasm] -> H+ [cytosol] + Tempol 1-O-Glucuronide And 4-O-Glucoside [cytosol] | several | - | - | -
Tempol 4-O-Glucuronide diffusion extracellular to periplasm | Tempol 4-O-Glucuronide [extracellular space] <-> Tempol 4-O-Glucuronide [periplasm] | several | - | - | -
Glucuronate transport in via proton symport Tempol 4-O-Glucuronide, periplasmatic | H+ [periplasm] + Tempol 4-O-Glucuronide [periplasm] -> H+ [cytosol] + Tempol 4-O-Glucuronide [cytosol] | several | - | - | -
beta-glucuronidase reaction product export Tempol 4-O-Glucoside, periplasmatic | Tempol 4-O-Glucoside [cytosol] -> Tempol 4-O-Glucoside [periplasm] | several | - | - | -
Tempol 4-O-Glucoside diffusion extracellular to periplasm | Tempol 4-O-Glucoside [extracellular space] <-> Tempol 4-O-Glucoside [periplasm] | several | - | - | -
Trehalose diffusion extracellular to periplasm | Trehalose [extracellular space] <-> Trehalose [periplasm] | several | - | - | -
trehalose transport via PEP:Pyr PTS, periplasmatic | Phosphoenolpyruvate [cytosol] + Trehalose [periplasm] -> Pyruvate [cytosol] + alpha,alpha-Trehalose 6-phosphate [cytosol] | several | 2.7.1.69 | - | -
L-tryptophan diffusion extracellular to periplasm | L-tryptophan [extracellular space] <-> L-tryptophan [periplasm] | several | - | - | -
L-tryptophan reversible transport via proton symport, periplasmatic | H+ [periplasm] + L-tryptophan [periplasm] <-> H+ [cytosol] + L-tryptophan [cytosol] | several | - | - | -
thiomethyl-sulphoxide-acetaminophen-glucuronide diffusion extracellular to periplasm | thiomethyl-sulphoxide-acetaminophen-glucuronide [extracellular space] <-> thiomethyl-sulphoxide-acetaminophen-glucuronide [periplasm] | several | - | - | -
Glucuronate transport in via proton symport thiomethyl-sulphoxide-acetaminophen-glucuronide, periplasmatic | H+ [periplasm] + thiomethyl-sulphoxide-acetaminophen-glucuronide [periplasm] -> H+ [cytosol] + thiomethyl-sulphoxide-acetaminophen-glucuronide [cytosol] | several | - | - | -
thiosulfate(2-) diffusion extracellular to periplasm | thiosulfate(2-) [extracellular space] <-> thiosulfate(2-) [periplasm] | several | - | - | -
thiosulfate transport via ABC system, periplasmatic | ATP [cytosol] + H2O [cytosol] + thiosulfate(2-) [periplasm] -> ADP [cytosol] + H+ [cytosol] + phosphate [cytosol] + thiosulfate(2-) [cytosol] | several | 3.6.3.25 | - | -
tetradecanoate (n-C14:0) diffusion extracellular to periplasm | tetradecanoate (n-C14:0) [extracellular space] <-> tetradecanoate (n-C14:0) [periplasm] | several | - | - | -
Tetradecanoate transport via proton symport, periplasmatic | H+ [periplasm] + tetradecanoate (n-C14:0) [periplasm] -> H+ [cytosol] + tetradecanoate (n-C14:0) [cytosol] | several | - | - | -
L-tyrosine diffusion extracellular to periplasm | L-tyrosine [extracellular space] <-> L-tyrosine [periplasm] | several | - | - | -
L-tyrosine reversible transport via proton symport, periplasmatic | H+ [periplasm] + L-tyrosine [periplasm] <-> H+ [cytosol] + L-tyrosine [cytosol] | several | - | - | -
uracil diffusion extracellular to periplasm | uracil [extracellular space] <-> uracil [periplasm] | several | - | - | -
uracil transport in via proton symport, periplasmatic | H+ [periplasm] + uracil [periplasm] -> H+ [cytosol] + uracil [cytosol] | several | - | - | -
Uridine diffusion extracellular to periplasm | Uridine [extracellular space] <-> Uridine [periplasm] | several | - | - | -
Uridine Transport in via Proton Symport Reversible, periplasmatic | H+ [periplasm] + Uridine [periplasm] <-> H+ [cytosol] + Uridine [cytosol] | several | - | - | -
Uridine Transport in via Sodium Symport, periplasmatic | Sodium [periplasm] + Uridine [periplasm] -> Sodium [cytosol] + Uridine [cytosol] | several | - | - | -
L-valine diffusion extracellular to periplasm | L-valine [extracellular space] <-> L-valine [periplasm] | several | - | - | -
L-valine transport via ABC system, periplasmatic | ATP [cytosol] + H2O [cytosol] + L-valine [periplasm] -> ADP [cytosol] + H+ [cytosol] + phosphate [cytosol] + L-valine [cytosol] | several | - | - | -
L-valine reversible transport via proton symport, periplasmatic | H+ [periplasm] + L-valine [periplasm] <-> H+ [cytosol] + L-valine [cytosol] | several | - | - | -
Xanthine diffusion extracellular to periplasm | Xanthine [extracellular space] <-> Xanthine [periplasm] | several | - | - | -
xanthine transport in via proton symport, periplasmatic | H+ [periplasm] + Xanthine [periplasm] -> H+ [cytosol] + Xanthine [cytosol] | several | - | - | -
xanthosine diffusion extracellular to periplasm | xanthosine [extracellular space] <-> xanthosine [periplasm] | several | - | - | -
Xanthosine transport via proton symport (periplasm), periplasmatic | H+ [periplasm] + xanthosine [periplasm] <-> H+ [cytosol] + xanthosine [cytosol] | several | - | - | -
aldehydo-D-xylose diffusion extracellular to periplasm | aldehydo-D-xylose [extracellular space] <-> aldehydo-D-xylose [periplasm] | several | - | - | -
D-xylose transport via ABC system, periplasmatic | ATP [cytosol] + H2O [cytosol] + aldehydo-D-xylose [periplasm] -> ADP [cytosol] + H+ [cytosol] + phosphate [cytosol] + aldehydo-D-xylose [cytosol] | several | - | - | -
D-Xylose Reversible Transport, periplasmatic | aldehydo-D-xylose [periplasm] <-> aldehydo-D-xylose [cytosol] | several | - | - | -
Zinc diffusion extracellular to periplasm | Zinc [extracellular space] <-> Zinc [periplasm] | several | - | - | -
zinc transport via ABC system, periplasmatic | ATP [cytosol] + H2O [cytosol] + Zinc [periplasm] -> ADP [cytosol] + H+ [cytosol] + phosphate [cytosol] + Zinc [cytosol] | several | 3.6.3.5 | - | -

Subsystem: Transport, periplasmatic